SRR9220164.asm1 (Gibbons-Lab/2021_microbiome_course_data): Transport, Inner Membrane (part 3 of 3)
Organism: an organism or community that the file does not name
404 reactions and 331 genes.
The model file names no subsystems; reactions are grouped by the subsystem or pathway that their identifiers have in BiGG, VMH, KEGG or MetaCyc, so a group may be only a fragment of its pathway.

269. Phosphatidylglycerophosphate transport via ABC system (n-C14:1, periplasm) (PGP141abcpp)
   ATP [cytosol] + H2O [cytosol] + Phosphatidylglycerophosphate (ditetradec-7-enoyl, n-C14:1) [cytosol] → ADP [cytosol] + H+ [cytosol] + Phosphatidylglycerophosphate (ditetradec-7-enoyl, n-C14:1) [periplasm] + Phosphate [cytosol]
   Genes: k141_17_6

270. Phosphatidylglycerophosphate transport via ABC system (n-C16:0, periplasm) (PGP160abcpp)
   ATP [cytosol] + H2O [cytosol] + Phosphatidylglycerophosphate (dihexadecanoyl, n-C16:0) [cytosol] → ADP [cytosol] + H+ [cytosol] + Phosphatidylglycerophosphate (dihexadecanoyl, n-C16:0) [periplasm] + Phosphate [cytosol]
   Genes: k141_17_6

271. Phosphatidylglycerophosphate transport via ABC system (n-C16:1, periplasm) (PGP161abcpp)
   ATP [cytosol] + H2O [cytosol] + Phosphatidylglycerophosphate (dihexadec-9-enoyl, n-C16:1) [cytosol] → ADP [cytosol] + H+ [cytosol] + Phosphatidylglycerophosphate (dihexadec-9-enoyl, n-C16:1) [periplasm] + Phosphate [cytosol]
   Genes: k141_17_6

272. Phosphatidylglycerophosphate transport via ABC system (n-C18:0, periplasm) (PGP180abcpp)
   ATP [cytosol] + H2O [cytosol] + Phosphatidylglycerophosphate (dioctadecanoyl, n-C18:0) [cytosol] → ADP [cytosol] + H+ [cytosol] + Phosphatidylglycerophosphate (dioctadecanoyl, n-C18:0) [periplasm] + Phosphate [cytosol]
   Genes: k141_17_6

273. Phosphatidylglycerophosphate transport via ABC system (n-C18:1, periplasm) (PGP181abcpp)
   ATP [cytosol] + H2O [cytosol] + Phosphatidylglycerophosphate (dioctadec-11-enoyl, n-C18:1) [cytosol] → ADP [cytosol] + H+ [cytosol] + Phosphatidylglycerophosphate (dioctadec-11-enoyl, n-C18:1) [periplasm] + Phosphate [cytosol]
   Genes: k141_17_6

274. Phosphate transport in via three Na+ symporter (periplasm) (PIt7ipp)
   3 Sodium [periplasm] + Phosphate [periplasm] → 3 Sodium [cytosol] + Phosphate [cytosol]
   Genes: k141_38_9

275. Pantothenate sodium symporter (periplasm) (PNTOt4pp)
   Sodium [periplasm] + (R)-Pantothenate [periplasm] → Sodium [cytosol] + (R)-Pantothenate [cytosol]
   Genes: k141_172_9

276. Propanal transport via channel (periplasm) (PPALtpp)
   Propanal [cytosol] ⇌ Propanal [periplasm]

277. H+/Propionate symporter (periplasm) (PPAt2pp)
   H+ [periplasm] + Propionate (n-C3:0) [periplasm] → H+ [cytosol] + Propionate (n-C3:0) [cytosol]
   Genes: k141_40_137

278. Na+/Propionate symporter (periplasm) (PPAt4pp)
   Sodium [periplasm] + Propionate (n-C3:0) [periplasm] → Sodium [cytosol] + Propionate (n-C3:0) [cytosol]
   Genes: k141_237_118 or k141_40_137

279. 3-phenylpropionate transport via proton symport, reversible (periplasm) (PPPNt2rpp)
   H+ [periplasm] + Phenylpropanoate [periplasm] → H+ [cytosol] + Phenylpropanoate [cytosol]
   Genes: k141_270_15

280. L-Prolinylglycine (Pro-Gly) transport via ABC system (periplasm) (PROGLYabcpp)
   ATP [cytosol] + H2O [cytosol] + L-Prolinylglycine [periplasm] → ADP [cytosol] + H+ [cytosol] + Phosphate [cytosol] + L-Prolinylglycine [cytosol]
   Genes: k141_239_11 and k141_239_6 and k141_239_7 and k141_239_8 and k141_239_9

281. L-proline transport via ABC system (periplasm) (PROabcpp)
   ATP [cytosol] + H2O [cytosol] + L-Proline [periplasm] → ADP [cytosol] + H+ [cytosol] + Phosphate [cytosol] + L-Proline [cytosol]
   Genes: k141_254_22 or (k141_60_13 and k141_60_14) or (k141_111_113 and k141_111_114 and k141_111_115) or (k141_254_22 and k141_254_23 and k141_254_24) or (k141_42_1 and k141_42_2 and k141_42_3 and k141_42_4)

282. L-proline reversible transport via proton symport (periplasm) (PROt2rpp)
   H+ [periplasm] + L-Proline [periplasm] → H+ [cytosol] + L-Proline [cytosol]
   Genes: k141_242_14 or k141_40_90

283. Na+/Proline-L symporter (periplasm) (PROt4pp)
   Sodium [periplasm] + L-Proline [periplasm] → Sodium [cytosol] + L-Proline [cytosol]
   Genes: k141_237_118

284. Pseudouridine transport via permease (PSURItpp)
   Pseudouridine [periplasm] → Pseudouridine [cytosol]
   Genes: k141_147_26

285. Putrescine transport via ABC system (periplasm) (PTRCabcpp), EC 3.6.3.31
   ATP [cytosol] + H2O [cytosol] + Putrescine [periplasm] → ADP [cytosol] + H+ [cytosol] + Phosphate [cytosol] + Putrescine [cytosol]
   Genes: k141_5_30 or (k141_237_18 and k141_94_112) or (k141_5_29 and k141_5_30) or (k141_5_29 and k141_5_30 and k141_5_32) or (k141_237_18 and k141_237_19 and k141_237_20 and k141_237_21) or (k141_5_29 and k141_5_30 and k141_5_31 and k141_5_32) or (k141_94_110 and k141_94_111 and k141_94_112 and k141_94_113)

286. Putrescine/ornithine antiporter (periplasm) (PTRCORNt7pp)
   Ornithine [cytosol] + Putrescine [periplasm] ⇌ Ornithine [periplasm] + Putrescine [cytosol]
   Genes: k141_267_43

287. Arginine/ornithine antiporter (periplasm) (ARGORNt7pp)
   L-Arginine [periplasm] + Ornithine [cytosol] ⇌ L-Arginine [cytosol] + Ornithine [periplasm]
   Genes: k141_143_7

288. Arginine/agmatine antiport (periplasm) (ARGAGMt7pp)
   Agmatine [cytosol] + L-Arginine [periplasm] ⇌ Agmatine [periplasm] + L-Arginine [cytosol]
   Genes: k141_40_85

289. L-arginine transport out via proton antiport (cytoplasm to periplasm) (ARGt3pp)
   L-Arginine [cytosol] + H+ [periplasm] → L-Arginine [periplasm] + H+ [cytosol]
   Genes: k141_108_1

290. L-arginine transport via ABC system (periplasm) (ARGabcpp), EC 3.6.3.21
   L-Arginine [periplasm] + ATP [cytosol] + H2O [cytosol] → ADP [cytosol] + L-Arginine [cytosol] + H+ [cytosol] + Phosphate [cytosol]
   Genes: (k141_42_1 and k141_95_219) or (k141_119_121 and k141_119_122 and k141_119_123) or (k141_119_121 and k141_119_122 and k141_119_123 and k141_119_125) or (k141_42_1 and k141_42_2 and k141_42_3 and k141_42_4) or (k141_94_117 and k141_94_118 and k141_94_119 and k141_94_120) or (k141_94_116 and k141_94_117 and k141_94_118 and k141_94_119 and k141_94_120)

291. L lysine transport in via proton symport  periplasm (ARGt2pp)
   L-Arginine [periplasm] + H+ [periplasm] → L-Arginine [cytosol] + H+ [cytosol]
   Genes: k141_229_24

292. Ornithine transport via ABC system (periplasm) (ORNabcpp), EC 3.6.3.21
   ATP [cytosol] + H2O [cytosol] + Ornithine [periplasm] → ADP [cytosol] + H+ [cytosol] + Ornithine [cytosol] + Phosphate [cytosol]
   Genes: (k141_119_121 and k141_119_122 and k141_119_123) or (k141_119_121 and k141_119_122 and k141_119_123 and k141_119_125) or (k141_119_121 and k141_119_122 and k141_94_116 and k141_94_118)

293. Putrescine transport in via proton symport (PTRCt2pp)
   H+ [periplasm] + Putrescine [periplasm] → H+ [cytosol] + Putrescine [cytosol]
   Genes: k141_201_76 or k141_267_43 or k141_286_47

294. Pyridoxamine import (PYDAMtpp)
   Pyridoxamine [periplasm] → Pyridoxamine [cytosol]

295. Pyridoxine import (PYDXNtpp)
   Pyridoxine [periplasm] → Pyridoxine [cytosol]

296. Pyridoxal import (PYDXtpp)
   Pyridoxal [periplasm] → Pyridoxal [cytosol]

297. Pyruvate reversible transport via proton symport (periplasm) (PYRt2rpp)
   H+ [periplasm] + Pyruvate [periplasm] → H+ [cytosol] + Pyruvate [cytosol]
   Genes: k141_40_137

298. Pyruvate transport via sodium symport (PYRt4pp)
   Sodium [periplasm] + Pyruvate [periplasm] → Sodium [cytosol] + Pyruvate [cytosol]
   Genes: k141_40_137

299. P methyltoluene passive diffusion (P_XYLtpp)
   P-methyltoluene [periplasm] → P-methyltoluene [cytosol]

300. Quinateproton symport transport (QUINtpp)
   H+ [periplasm] + Quinate [periplasm] → H+ [cytosol] + Quinate [cytosol]
   Genes: k141_238_21

301. D-ribose transport via ABC system (periplasm) (RIBabcpp), EC 3.6.3.17
   ATP [cytosol] + H2O [cytosol] + D-Ribose [periplasm] → ADP [cytosol] + H+ [cytosol] + Phosphate [cytosol] + D-Ribose [cytosol]
   Genes: k141_172_15 or (k141_219_21 and k141_219_22 and k141_219_24) or (k141_219_22 and k141_219_23 and k141_219_24) or (k141_270_26 and k141_73_4 and k141_73_5) or (k141_40_112 and k141_40_113 and k141_40_114) or (k141_73_2 and k141_73_3 and k141_73_4) or (k141_219_21 and k141_219_22 and k141_219_23 and k141_219_24) or (k141_73_2 and k141_73_3 and k141_73_4 and k141_73_5)

302. L-rhamnose transport via proton symport (periplasm) (RMNtpp)
   H+ [periplasm] + L-Rhamnose [periplasm] → H+ [cytosol] + L-Rhamnose [cytosol]
   Genes: k141_6_8

303. Salmochelin S4 transport via ABC system periplasm (SALCHS4abcpp)
   ATP [cytosol] + H2O [cytosol] + Salmochelin-S4 [cytosol] → ADP [cytosol] + H+ [cytosol] + Phosphate [cytosol] + Salmochelin-S4 [periplasm]
   Genes: k141_17_6 or k141_255_13

304. Shikimate transport in via proton symport (periplasm) (SKMt2pp)
   H+ [periplasm] + Shikimate [periplasm] → H+ [cytosol] + Shikimate [cytosol]
   Genes: k141_15_11 or k141_19_44 or k141_238_21

305. Sulfite transport via ABC system (periplasm) (SO3abcpp)
   ATP [cytosol] + H2O [cytosol] + Sulfite [periplasm] → ADP [cytosol] + H+ [cytosol] + Phosphate [cytosol] + Sulfite [cytosol]
   Genes: k141_280_19 and k141_280_20 and k141_280_21 and k141_6_19

306. Sulfate transport via sodium symport (SO4t4pp_1)
   Sodium [periplasm] + Sulfate [periplasm] → Sodium [cytosol] + Sulfate [cytosol]
   Genes: k141_119_105

307. Sulfoacetate transport via ABC system (periplasm) (SULFACabcpp)
   ATP [cytosol] + H2O [cytosol] + Sulfoacetate [periplasm] → ADP [cytosol] + H+ [cytosol] + Phosphate [cytosol] + Sulfoacetate [cytosol]
   Genes: k141_17_28 or k141_236_21 or (k141_17_25 and k141_17_28) or (k141_236_21 and k141_236_22) or (k141_17_25 and k141_17_26 and k141_17_28) or (k141_236_20 and k141_236_21 and k141_236_22)

308. D-tartrate transport via proton symport (3 H) (periplasm) (TARTt2_3pp)
   3 H+ [periplasm] + D-tartrate [periplasm] → 3 H+ [cytosol] + D-tartrate [cytosol]
   Genes: k141_40_78

309. Taurine transport via ABC system (periplasm) (TAURabcpp), EC 3.6.3.36
   ATP [cytosol] + H2O [cytosol] + Taurine [periplasm] → ADP [cytosol] + H+ [cytosol] + Phosphate [cytosol] + Taurine [cytosol]
   Genes: k141_236_21 or (k141_236_21 and k141_236_22) or (k141_17_25 and k141_17_26 and k141_17_28) or (k141_236_20 and k141_236_21 and k141_236_22)

310. Thiocyanate transport via diffusion  periplasm to periplasm (TCYNTtpp)
   Thiocyanate [periplasm] ⇌ Thiocyanate [cytosol]
   Genes: none (spontaneous)

311. Thymidine transport in via proton symport (periplasm) (THMDt2pp)
   H+ [periplasm] + Thymidine [periplasm] → H+ [cytosol] + Thymidine [cytosol]
   Genes: k141_142_18 or k141_19_40

312. Thiamine transport via ABC system (periplasm) (THMabcpp)
   ATP [cytosol] + H2O [cytosol] + Thiamin [periplasm] → ADP [cytosol] + H+ [cytosol] + Phosphate [cytosol] + Thiamin [cytosol]
   Genes: k141_298_43 and k141_298_44 and k141_298_45

313. Thymine transport out via proton antiport  periplasm (THYMt4pp)
   H+ [periplasm] + Thymine [periplasm] → H+ [cytosol] + Thymine [cytosol]
   Genes: k141_274_4

314. Trinitrotoluene transport via diffusion  periplasm to cytosol  irreversible (TNTtpp)
   2 4 6 Trinitrotoluene [periplasm] → 2 4 6 Trinitrotoluene [cytosol]

315. Tetracycline transport (TTRCYCt2pp)
   H+ [periplasm] + Tetracycline [periplasm] → H+ [cytosol] + Tetracycline [cytosol]

316. Uric acid transporter (URATEtpp)
   H+ [periplasm] + Urate [periplasm] → H+ [cytosol] + Urate [cytosol]
   Genes: k141_108_38

317. Uracil transport in via proton symport (periplasm) (URAt2pp)
   H+ [periplasm] + Uracil [periplasm] → H+ [cytosol] + Uracil [cytosol]
   Genes: k141_158_40 or k141_237_128 or k141_297_11

318. Urea transport via facilitate diffusion (periplasm) (UREAtpp)
   Urea [periplasm] ⇌ Urea [cytosol]
   Genes: k141_6_29

319. Uridine transport in via proton symport (periplasm) (URIt2pp)
   H+ [periplasm] + Uridine [periplasm] → H+ [cytosol] + Uridine [cytosol]
   Genes: k141_142_18 or k141_19_40

320. Xanthine transport in via proton symport (periplasm) (XANt2pp)
   H+ [periplasm] + Xanthine [periplasm] → H+ [cytosol] + Xanthine [cytosol]
   Genes: k141_108_38 or k141_158_40 or k141_297_11

321. Xanthosine transport via proton symport (periplasm) (XTSNt2rpp)
   H+ [periplasm] + Xanthosine [periplasm] → H+ [cytosol] + Xanthosine [cytosol]
   Genes: k141_280_3

322. L-xylulose transport in via proton symport (periplasm) (XYLUt2pp)
   H+ [periplasm] + L-Xylulose [periplasm] → H+ [cytosol] + L-Xylulose [cytosol]
   Genes: k141_266_26 and k141_266_27 and k141_266_28

323. D-xylose transport via ABC system (periplasm) (XYLabcpp)
   ATP [cytosol] + H2O [cytosol] + D-Xylose [periplasm] → ADP [cytosol] + H+ [cytosol] + Phosphate [cytosol] + D-Xylose [cytosol]
   Genes: k141_239_35 and k141_266_37 and k141_73_3

324. D-xylose transport in via proton symport (periplasm) (XYLt2pp)
   H+ [periplasm] + D-Xylose [periplasm] → H+ [cytosol] + D-Xylose [cytosol]
   Genes: k141_153_2 or k141_19_16 or k141_258_32

325. 4-hydroxybenzoate transport out via antiporter (4HBZt3pp)
   4-Hydroxybenzoate [cytosol] + H+ [periplasm] → 4-Hydroxybenzoate [periplasm] + H+ [cytosol]
   Genes: k141_172_33 and k141_172_34

326. UHBZ1t LPAREN pp RPAREN (UHBZ1t_pp)
   4-Hydroxybenzoate [periplasm] + H+ [periplasm] → 4-Hydroxybenzoate [cytosol] + H+ [cytosol]
   Genes: k141_229_6

327. Autoinducer-2 ABC transporter (AI2abcpp)
   ATP [cytosol] + H2O [cytosol] + (2R,4S)-2-methyl-2,3,3,4-tetrahydroxytetrahydrofuran [periplasm] → ADP [cytosol] + H+ [cytosol] + (2R,4S)-2-methyl-2,3,3,4-tetrahydroxytetrahydrofuran [cytosol] + Phosphate [cytosol]
   Genes: k141_128_4 and k141_128_5 and k141_128_6 and k141_128_7

328. Quorum signal AI-2 exporter (AI2tpp)
   (2R,4S)-2-methyl-2,3,3,4-tetrahydroxytetrahydrofuran [cytosol] → (2R,4S)-2-methyl-2,3,3,4-tetrahydroxytetrahydrofuran [periplasm]
   Genes: k141_143_11

329. L-alanine transport via ABC system (periplasm) (ALAabcpp)
   L-Alanine [periplasm] + ATP [cytosol] + H2O [cytosol] → ADP [cytosol] + L-Alanine [cytosol] + H+ [cytosol] + Phosphate [cytosol]
   Genes: (k141_111_113 and k141_111_114 and k141_111_115) or (k141_111_113 and k141_111_114 and k141_111_115 and k141_111_116 and k141_111_117) or (k141_111_113 and k141_111_114 and k141_111_115 and k141_111_116 and k141_111_119)

330. L-alanine export via facilited diffusion (ALAtpp)
   L-Alanine [cytosol] → L-Alanine [periplasm]
   Genes: k141_254_13

331. L-alanine transport in via proton symport (periplasm) (ALAt2pp)
   L-Alanine [periplasm] + H+ [periplasm] → L-Alanine [cytosol] + H+ [cytosol]
   Genes: k141_20_12 or k141_40_70 or k141_88_31

332. L-alanine transport in via sodium symport (periplasm) (ALAt4pp)
   L-Alanine [periplasm] + Sodium [periplasm] → L-Alanine [cytosol] + Sodium [cytosol]
   Genes: k141_152_3

333. L-arabinose transport via ABC system (periplasm) (ARBabcpp), EC 3.6.3.17
   L-Arabinose [periplasm] + ATP [cytosol] + H2O [cytosol] → ADP [cytosol] + L-Arabinose [cytosol] + H+ [cytosol] + Phosphate [cytosol]
   Genes: k141_95_203 and k141_95_204 and k141_95_205

334. L-arabinose transport via proton antiport (periplasm) (ARBt3ipp)
   L-Arabinose [cytosol] + H+ [periplasm] → L-Arabinose [periplasm] + H+ [cytosol]
   Genes: k141_128_19

335. L-arabinose transport via proton symport (periplasm) (ARBt2rpp)
   L-Arabinose [periplasm] + H+ [periplasm] → L-Arabinose [cytosol] + H+ [cytosol]
   Genes: k141_258_32

336. Lysine/Cadaverine antiporter (periplasm) (CADVtpp)
   1,5-Diaminopentane [cytosol] + H+ [periplasm] + L-Lysine [periplasm] → 1,5-Diaminopentane [periplasm] + H+ [cytosol] + L-Lysine [cytosol]
   Genes: k141_40_68

337. L-lysine transport out via proton antiport (cytoplasm to periplasm) (LYSt3pp)
   H+ [periplasm] + L-Lysine [cytosol] → H+ [cytosol] + L-Lysine [periplasm]
   Genes: k141_108_1 or k141_94_131

338. L-lysine transport via ABC system (periplasm) (LYSabcpp), EC 3.6.3.21
   ATP [cytosol] + H2O [cytosol] + L-Lysine [periplasm] → ADP [cytosol] + H+ [cytosol] + L-Lysine [cytosol] + Phosphate [cytosol]
   Genes: (k141_42_1 and k141_95_219) or (k141_119_121 and k141_119_122 and k141_119_123) or (k141_119_121 and k141_119_122 and k141_119_123 and k141_119_125) or (k141_119_121 and k141_119_122 and k141_94_116 and k141_94_118) or (k141_119_123 and k141_119_125 and k141_42_1 and k141_94_117)

339. L-lysine transport in via proton symport (periplasm) (LYSt2pp)
   H+ [periplasm] + L-Lysine [periplasm] → H+ [cytosol] + L-Lysine [cytosol]
   Genes: k141_229_24

340. Cadmium (Cd+2) transport out via proton antiport (periplasm) (CD2t4pp)
   Cadmium [cytosol] + H+ [periplasm] + Potassium [periplasm] → Cadmium [periplasm] + H+ [cytosol] + Potassium [cytosol]
   Genes: k141_170_7 or k141_94_3 or (k141_170_7 and k141_6_16)

341. Ammonium transport out via K+ antiport (periplasm) (NH4t4pp)
   Potassium [cytosol] + Ammonium [periplasm] → Potassium [periplasm] + Ammonium [cytosol]
   Genes: k141_255_10

342. Cobalt transport out via proton antiporter (periplasm) (COBALTt4pp)
   Co2+ [cytosol] + H+ [periplasm] + Potassium [periplasm] → Co2+ [periplasm] + H+ [cytosol] + Potassium [cytosol]
   Genes: k141_170_7 or k141_94_3 or (k141_170_7 and k141_6_16)

343. Iron(II) transport out via antiport (periplasm) (FE2t4pp)
   Fe2+ [cytosol] + H+ [periplasm] + Potassium [periplasm] → Fe2+ [periplasm] + H+ [cytosol] + Potassium [cytosol]
   Genes: k141_170_7 or (k141_170_7 and k141_6_16)

344. Iron (II) transport via ABC system (GTP) (periplasm) (FE2Gabcpp)
   Fe2+ [periplasm] + GTP [cytosol] + H2O [cytosol] → Fe2+ [cytosol] + GDP [cytosol] + H+ [cytosol] + Phosphate [cytosol]
   Genes: k141_111_68

345. H+/K+ gastric/non-gastric P-ATPase and ABC ATPase (periplasm) (HKtpp), EC 3.6.3.10, 3.6.3.12
   ATP [cytosol] + H2O [cytosol] + Potassium [periplasm] → ADP [cytosol] + H+ [periplasm] + Potassium [cytosol] + Phosphate [cytosol]
   Genes: k141_267_48 and k141_267_49 and k141_267_50

346. Nickel transport out via antiport (periplasm) (NI2t4pp)
   H+ [periplasm] + Potassium [periplasm] + Nickel [cytosol] → H+ [cytosol] + Potassium [cytosol] + Nickel [periplasm]
   Genes: k141_170_7 or k141_94_3 or (k141_170_7 and k141_6_16)

347. Zinc transport out via antiport (periplasm) (ZN2t4pp)
   H+ [periplasm] + Potassium [periplasm] + Zinc [cytosol] → H+ [cytosol] + Potassium [cytosol] + Zinc [periplasm]
   Genes: k141_170_7 or k141_94_3 or (k141_170_7 and k141_6_16)

348. D-carnitine transport via ABC system (periplasm) (CRNDabcpp)
   ATP [cytosol] + D-Carnitine [periplasm] + H2O [cytosol] → ADP [cytosol] + D-Carnitine [cytosol] + H+ [cytosol] + Phosphate [cytosol]
   Genes: k141_254_22 and k141_254_23 and k141_254_24

349. L-carnitine/D-carnitine antiporter (periplasm) (CRNt8pp)
   D-Carnitine [cytosol] + L-Carnitine [periplasm] → D-Carnitine [periplasm] + L-Carnitine [cytosol]
   Genes: k141_298_71

350. D-carnitine outward transport (H+ antiport) (CRNDt2rpp)
   D-Carnitine [periplasm] + H+ [periplasm] → D-Carnitine [cytosol] + H+ [cytosol]
   Genes: k141_40_90

351. Chromate transport via ABC system (periplasm) (CRO4abcpp)
   ATP [cytosol] + Chromate [periplasm] + H2O [cytosol] → ADP [cytosol] + Chromate [cytosol] + H+ [cytosol] + Phosphate [cytosol]
   Genes: k141_280_19 and k141_280_20 and k141_280_21 and k141_6_19

352. Chromate transport out via proton antiport (cytoplasm to periplasm) (CRO4t3pp)
   Chromate [cytosol] + H+ [periplasm] → Chromate [periplasm] + H+ [cytosol]

353. L-cysteine export via ABC system (cytoplasm to periplasm) (CYSabc2pp), EC 3.6.3.21
   ATP [cytosol] + L-Cysteine [cytosol] + H2O [cytosol] → ADP [cytosol] + L-Cysteine [periplasm] + H+ [cytosol] + Phosphate [cytosol]
   Genes: k141_290_8 and k141_290_9

354. L-cysteine uptake via ABC system (periplasm) (CYSabcpp), EC 3.6.3.21
   ATP [cytosol] + L-Cysteine [periplasm] + H2O [cytosol] → ADP [cytosol] + L-Cysteine [cytosol] + H+ [cytosol] + Phosphate [cytosol]
   Genes: k141_95_218 and k141_95_219 and k141_95_221

355. L-cysteine export via facilitated transport (CYStpp)
   L-Cysteine [cytosol] → L-Cysteine [periplasm]
   Genes: k141_128_30 or k141_270_59

356. D-arabinose transport via ABC system (periplasm) (DARBabcpp)
   D Arabinose [periplasm] + ATP [cytosol] + H2O [cytosol] → ADP [cytosol] + D Arabinose [cytosol] + H+ [cytosol] + Phosphate [cytosol]
   Genes: k141_95_203 and k141_95_204 and k141_95_205

357. D-arabinose transport via proton antiport (periplasm) (DARBt3ipp)
   D Arabinose [cytosol] + H+ [periplasm] → D Arabinose [periplasm] + H+ [cytosol]
   Genes: k141_128_19

358. D-arabinose transport via proton symport (periplasm) (DARBt2rpp)
   D Arabinose [periplasm] + H+ [periplasm] → D Arabinose [cytosol] + H+ [cytosol]
   Genes: k141_258_32

359. Formate transport via proton symport (uptake only, periplasm) (FORt2pp)
   Formate [periplasm] + H+ [periplasm] → Formate [cytosol] + H+ [cytosol]
   Genes: k141_158_35 or k141_185_13 or k141_45_5

360. Formate transport via diffusion (cytoplasm to periplasm) (FORtppi)
   Formate [cytosol] → Formate [periplasm]
   Genes: k141_158_35 or k141_45_5

361. Oxalate:Formate antiporter (periplasm) (OXFOt4pp)
   Formate [cytosol] + Oxalate [periplasm] ⇌ Formate [periplasm] + Oxalate [cytosol]
   Genes: k141_239_13

362. Glycine transport in via proton symport (periplasm) (GLYt2pp)
   Glycine [periplasm] + H+ [periplasm] → Glycine [cytosol] + H+ [cytosol]
   Genes: k141_20_12 or k141_88_31 or k141_95_108

363. Glycine transport via facillitated diffusion (GLYtpp)
   Glycine [cytosol] ⇌ Glycine [periplasm]
   Genes: k141_6_29

364. Glycine transport in via sodium symport (periplasm) (GLYt4pp)
   Glycine [periplasm] + Sodium [periplasm] → Glycine [cytosol] + Sodium [cytosol]
   Genes: k141_152_3

365. Guanosine transport in via proton symport (periplasm) (GSNt2pp)
   Guanosine [periplasm] + H+ [periplasm] → Guanosine [cytosol] + H+ [cytosol]
   Genes: k141_19_40

366. Guanosine transport out via proton antiport (periplasm) (GSNt3pp)
   Guanosine [cytosol] + H+ [periplasm] → Guanosine [periplasm] + H+ [cytosol]
   Genes: k141_153_15

367. Glutathione export via ABC system (cytoplasm to periplasm) (GTHRDabc2pp)
   ATP [cytosol] + Reduced glutathione [cytosol] + H2O [cytosol] → ADP [cytosol] + Reduced glutathione [periplasm] + H+ [cytosol] + Phosphate [cytosol]
   Genes: k141_255_12 or (k141_290_8 and k141_290_9)

368. Reduced glutathione via ABC system (periplasm) (GTHRDabcpp)
   ATP [cytosol] + Reduced glutathione [periplasm] + H2O [cytosol] → ADP [cytosol] + Reduced glutathione [cytosol] + H+ [cytosol] + Phosphate [cytosol]
   Genes: k141_94_83 and k141_94_84 and k141_94_85 and k141_94_86

369. L-isoleucine transport via ABC system (periplasm) (ILEabcpp)
   ATP [cytosol] + H2O [cytosol] + L-Isoleucine [periplasm] → ADP [cytosol] + H+ [cytosol] + L-Isoleucine [cytosol] + Phosphate [cytosol]
   Genes: (k141_111_113 and k141_111_114 and k141_111_115 and k141_111_119) or (k141_42_1 and k141_42_2 and k141_42_3 and k141_42_4) or (k141_111_113 and k141_111_114 and k141_111_115 and k141_111_116 and k141_111_117) or (k141_111_113 and k141_111_114 and k141_111_115 and k141_111_116 and k141_111_119)

370. L-isoleucine transport out via proton antiport (periplasm) (ILEt3pp)
   H+ [periplasm] + L-Isoleucine [cytosol] → H+ [cytosol] + L-Isoleucine [periplasm]
   Genes: k141_40_60

371. L-isoleucine reversible transport via proton symport (periplasm) (ILEt2rpp)
   H+ [periplasm] + L-Isoleucine [periplasm] → H+ [cytosol] + L-Isoleucine [cytosol]
   Genes: k141_242_15

372. Inosine transport in via proton symport (periplasm) (INSt2pp)
   H+ [periplasm] + Inosine [periplasm] → H+ [cytosol] + Inosine [cytosol]
   Genes: k141_142_18 or k141_19_40 or k141_280_3

373. Inosine transport out via proton antiport (perisplasm) (INSt3pp)
   H+ [periplasm] + Inosine [cytosol] → H+ [cytosol] + Inosine [periplasm]
   Genes: k141_153_15

374. Lactose transport via proton aniport (periplasm) (LCTSt3ipp)
   H+ [periplasm] + Lactose [cytosol] → H+ [cytosol] + Lactose [periplasm]
   Genes: k141_128_19 or k141_147_20

375. Lactose transport via proton symport (periplasm) (LCTStpp)
   H+ [periplasm] + Lactose [periplasm] → H+ [cytosol] + Lactose [cytosol]
   Genes: k141_236_2

376. L-leucine transport via ABC system (periplasm) (LEUabcpp)
   ATP [cytosol] + H2O [cytosol] + L-Leucine [periplasm] → ADP [cytosol] + H+ [cytosol] + L-Leucine [cytosol] + Phosphate [cytosol]
   Genes: (k141_111_113 and k141_111_114 and k141_111_115) or (k141_111_113 and k141_111_114 and k141_111_115 and k141_111_116) or (k141_111_113 and k141_111_114 and k141_111_115 and k141_111_119) or (k141_42_1 and k141_42_2 and k141_42_3 and k141_42_4) or (k141_111_113 and k141_111_114 and k141_111_115 and k141_111_116 and k141_111_117) or (k141_111_113 and k141_111_114 and k141_111_115 and k141_111_116 and k141_111_119)

377. L-leucine transport out via proton antiport (periplasm) (LEUt3pp)
   H+ [periplasm] + L-Leucine [cytosol] → H+ [cytosol] + L-Leucine [periplasm]
   Genes: k141_40_60 or k141_95_105

378. L-leucine reversible transport via proton symport (periplasm) (LEUt2rpp)
   H+ [periplasm] + L-Leucine [periplasm] → H+ [cytosol] + L-Leucine [cytosol]
   Genes: k141_242_15

379. Melibiose transport in via symport (periplasm) (MELIBt2pp)
   H+ [periplasm] + Melibiose [periplasm] → H+ [cytosol] + Melibiose [cytosol]
   Genes: k141_153_2 or k141_236_2 or k141_249_82

380. Melibiose transport in via antiport (periplasm) (MELIBt3ipp)
   H+ [periplasm] + Melibiose [cytosol] → H+ [cytosol] + Melibiose [periplasm]
   Genes: k141_128_19

381. L-methionine transport via ABC system (periplasm) (METabcpp)
   ATP [cytosol] + H2O [cytosol] + L-Methionine [periplasm] → ADP [cytosol] + H+ [cytosol] + L-Methionine [cytosol] + Phosphate [cytosol]
   Genes: (k141_109_14 and k141_109_15) or (k141_109_13 and k141_109_14 and k141_109_15) or (k141_42_1 and k141_42_2 and k141_42_3 and k141_42_4)

382. L-methionine tranport out via proton antiport (periplasm) (METt3pp)
   H+ [periplasm] + L-Methionine [cytosol] → H+ [cytosol] + L-Methionine [periplasm]
   Genes: k141_40_60 or k141_95_105

383. Manganese transport in via permease (no H+) (MN2tipp)
   Manganese [cytosol] → Manganese [periplasm]
   Genes: k141_95_128

384. Manganese (Mn+2) transport in via proton symport (periplasm) (MNt2pp)
   H+ [periplasm] + Manganese [periplasm] → H+ [cytosol] + Manganese [cytosol]
   Genes: k141_142_16 or (k141_257_3 and k141_257_4 and k141_257_5)

385. Protoheme transport via ABC system  periplasm to cytosol (PHEME2abcpp)
   ATP [cytosol] + H2O [cytosol] + Protoheme [periplasm] → ADP [cytosol] + H+ [cytosol] + Protoheme [cytosol] + Phosphate [cytosol]
   Genes: k141_160_10 and k141_160_11 and k141_160_6 and k141_289_8

386. Protoheme transport via ABC system (periplasm) (PHEMEabcpp), EC 3.6.3.41
   ATP [cytosol] + H2O [cytosol] + Protoheme [cytosol] → ADP [cytosol] + H+ [cytosol] + Protoheme [periplasm] + Phosphate [cytosol]
   Genes: (k141_119_10 and k141_119_8 and k141_119_9) or (k141_119_10 and k141_119_6 and k141_119_7 and k141_119_8 and k141_119_9)

387. L-phenylalanine reversible transport via proton symport (periplasm) (PHEt2rpp)
   H+ [periplasm] + L-Phenylalanine [periplasm] → H+ [cytosol] + L-Phenylalanine [cytosol]
   Genes: k141_111_132 or k141_170_6 or k141_180_2 or k141_298_2

388. L-phenylalanine transport out (periplasm) (PHEtipp)
   L-Phenylalanine [cytosol] → L-Phenylalanine [periplasm]
   Genes: k141_180_2

389. L-serine reversible transport via proton symport (periplasm) (SERt2rpp)
   H+ [periplasm] + L-Serine [periplasm] → H+ [cytosol] + L-Serine [cytosol]
   Genes: k141_258_80 or k141_81_21

390. L-serine export via facilitated transport (SERtpp)
   L-Serine [cytosol] → L-Serine [periplasm]
   Genes: k141_128_30

391. L-serine via sodium symport (periplasm) (SERt4pp)
   Sodium [periplasm] + L-Serine [periplasm] → Sodium [cytosol] + L-Serine [cytosol]
   Genes: k141_259_9

392. Spermidine transport via ABC system (periplasm) (SPMDabcpp), EC 3.6.3.31
   ATP [cytosol] + H2O [cytosol] + Spermidine [periplasm] → ADP [cytosol] + H+ [cytosol] + Phosphate [cytosol] + Spermidine [cytosol]
   Genes: (k141_237_18 and k141_94_112) or (k141_5_29 and k141_5_30) or (k141_5_29 and k141_5_30 and k141_5_32) or (k141_237_18 and k141_237_19 and k141_237_20 and k141_237_21) or (k141_5_29 and k141_5_30 and k141_5_31 and k141_5_32)

393. Spermidine transport out via proton antiport (periplasm) (SPMDt3pp)
   H+ [periplasm] + Spermidine [cytosol] → H+ [cytosol] + Spermidine [periplasm]
   Genes: k141_143_12 and k141_143_13

394. L-threonine transport via ABC system (periplasm) (THRabcpp)
   ATP [cytosol] + H2O [cytosol] + L-Threonine [periplasm] → ADP [cytosol] + H+ [cytosol] + Phosphate [cytosol] + L-Threonine [cytosol]
   Genes: (k141_111_113 and k141_111_114 and k141_111_115 and k141_111_116 and k141_111_117) or (k141_111_113 and k141_111_114 and k141_111_115 and k141_111_116 and k141_111_119)

395. L-threonine efflux transport via proton antiport (periplasm) (THRt2pp)
   H+ [periplasm] + L-Threonine [cytosol] → H+ [cytosol] + L-Threonine [periplasm]
   Genes: k141_88_55 or k141_94_64

396. L-threonine reversible transport via proton symport (periplasm) (THRt2rpp)
   H+ [periplasm] + L-Threonine [periplasm] → H+ [cytosol] + L-Threonine [cytosol]
   Genes: k141_81_21

397. L-threonine  via sodium symport (periplasm) (THRt4pp)
   Sodium [periplasm] + L-Threonine [periplasm] → Sodium [cytosol] + L-Threonine [cytosol]
   Genes: k141_259_9

398. L-tryptophan reversible transport via proton symport (periplasm) (TRPt2rpp)
   H+ [periplasm] + L-Tryptophan [periplasm] → H+ [cytosol] + L-Tryptophan [cytosol]
   Genes: k141_111_132 or k141_180_2 or k141_223_38 or k141_298_2 or k141_72_60

399. L-tryptophan transport out (periplasm) (TRPtipp)
   L-Tryptophan [cytosol] → L-Tryptophan [periplasm]
   Genes: k141_180_2

400. L-tyrosine reversible transport via proton symport (periplasm) (TYRt2rpp)
   H+ [periplasm] + L-Tyrosine [periplasm] → H+ [cytosol] + L-Tyrosine [cytosol]
   Genes: k141_111_132 or k141_170_6 or k141_180_2 or k141_298_2 or k141_95_211

401. L-tyrosine transport out (periplasm) (TYRtipp)
   L-Tyrosine [cytosol] → L-Tyrosine [periplasm]
   Genes: k141_180_2

402. L-valine transport via ABC system (periplasm) (VALabcpp)
   ATP [cytosol] + H2O [cytosol] + L-Valine [periplasm] → ADP [cytosol] + H+ [cytosol] + Phosphate [cytosol] + L-Valine [cytosol]
   Genes: (k141_111_113 and k141_111_114 and k141_111_115 and k141_111_119) or (k141_42_1 and k141_42_2 and k141_42_3 and k141_42_4) or (k141_111_113 and k141_111_114 and k141_111_115 and k141_111_116 and k141_111_117) or (k141_111_113 and k141_111_114 and k141_111_115 and k141_111_116 and k141_111_119)

403. L-valine transport out via proton antiport (periplasm) (VALt3pp)
   H+ [periplasm] + L-Valine [cytosol] → H+ [cytosol] + L-Valine [periplasm]
   Genes: k141_40_60 or (k141_254_26 and k141_254_27)

404. L-valine reversible transport via proton symport (periplasm) (VALt2rpp)
   H+ [periplasm] + L-Valine [periplasm] → H+ [cytosol] + L-Valine [cytosol]
   Genes: k141_242_15 or (k141_254_26 and k141_254_27)